Fatty acid oxidation in Homo sapiens (part 1 of 3)
Subsystem of blankName (saracardoso/Metabolic_Models), a genome-scale metabolic model of Homo sapiens. It holds 455 reactions and 65 genes.

1. Transport into the Mitochondria (Carnitine) (MAR00064)
   ocosatetraenoylcarnitine [cytosol] => ocosatetraenoylcarnitine [mitochondria]
   Genes: SLC25A20 Closed in the default model.

2. Aldehyde Dehydrogenase (Pristanal, NAD) (MAR00067)
   H2O + NAD+ + 2(S)-pristanal => 2 H+ + NADH + pristanic acid  (cytosol)
   Genes: ALDH3A2
   Evidence: PMID 11591435, 8528251

3. Fatty-Acid- Coenzyme A Ligase (MAR00739), EC 6.2.1.3
   ATP + CoA + pristanic acid => AMP + PPi + Pristanoyl Coenzyme A  (cytosol)
   Genes: SLC27A2
   Evidence: PMID 11591435

4. Transport into the Mitochondria (Carnitine) (MAR00076)
   eicosanoylcarnitine [cytosol] => eicosanoylcarnitine [mitochondria]
   Genes: SLC25A20 Closed in the default model.

5. C160 Transport into the Mitochondria (MAR00102)
   L-palmitoylcarnitine [cytosol] => L-palmitoylcarnitine [mitochondria]
   Genes: SLC25A20
   Evidence: PMID 14598172 Closed in the default model.

6. C161 Transport into the Mitochondria (MAR00106), EC 2.3.1.21
   palmitoleoyl-carnitine [cytosol] => palmitoleoyl-carnitine [mitochondria]
   Genes: SLC25A20 Closed in the default model.

7. C180 Transport into the Mitochondria (MAR00107)
   stearoylcarnitine [cytosol] => stearoylcarnitine [mitochondria]
   Genes: SLC25A20
   Evidence: PMID 14598172 Closed in the default model.

8. Arachidonic Acid Transport into the Mitochondria (MAR00111)
   arachidonyl-carnitine [cytosol] => arachidonyl-carnitine [mitochondria]
   Genes: SLC25A20
   Evidence: PMID 14598172 Closed in the default model.

9. C226 Transport into the Mitochondria (MAR00112)
   docosahexaenoylcarnitine [cytosol] => docosahexaenoylcarnitine [mitochondria]
   Evidence: PMID 14598172 Closed in the default model.

10. Transport into the Mitochondria (Carnitine) (MAR00128)
   (7Z,10Z,13Z,16Z,19Z)-docosapentaenoylcarnitine [cytosol] => (7Z,10Z,13Z,16Z,19Z)-docosapentaenoylcarnitine [mitochondria]
   Genes: SLC25A20 Closed in the default model.

11. Transport into the Mitochondria (Carnitine) (MAR00143), EC 3.5.4.12
   (4Z,7Z,10Z,13Z,16Z)-docosapentaenoylcarnitine [cytosol] => (4Z,7Z,10Z,13Z,16Z)-docosapentaenoylcarnitine [mitochondria]
   Genes: SLC25A20 Closed in the default model.

12. Transport into the Mitochondria (Carnitine) (MAR00252)
   eicosatrienoylcarnitine [cytosol] => eicosatrienoylcarnitine [mitochondria]
   Genes: SLC25A20 Closed in the default model.

13. Transport of 2, 6 Dimethylheptanoyl Carnitine, Mitochondrial (MAR00286), EC 2.5.1.1
   2,6-dimethylheptanoyl-carnitine [cytosol] <=> 2,6-dimethylheptanoyl-carnitine [mitochondria]

14. 4, 8 Dimethylnonanoyl Carnitine Transport, Mitochondrial (MAR00315), EC 2.3.1.21
   4,8-dimethylnonanoylcarnitine [cytosol] => 4,8-dimethylnonanoylcarnitine [mitochondria]
   Evidence: PMID 9299016, 9819701 Closed in the default model.

15. Transport of 8Z,11Z,14Z,17Z-Eicosatetraenoylcarnitine, Mitochondrial (MAR00451)
   (8Z,11Z,14Z,17Z)-eicosatetraenoylcarnitine [cytosol] => (8Z,11Z,14Z,17Z)-eicosatetraenoylcarnitine [mitochondria]
   Genes: SLC25A20 Closed in the default model.

16. Fatty-Acid- Coenzyme A Ligase (MAR00737), EC 6.2.1.3
   ATP + CoA + elaidate <=> (2E)-octadecenoyl-CoA + AMP + PPi  (cytosol)
   Genes: ACSL1
   Evidence: PMID 15292367

17. Carnitine O-Palmitoyltransferase (MAR00452), EC 2.3.1.21
   (2E)-octadecenoyl-CoA + L-carnitine <=> (9E)-octadecenoylcarnitine + CoA  (cytosol)
   Genes: CPT1A or CPT1C or CPT1B

18. Transport of (9E)-Octadecenoylcarnitine, Mitochondrial (MAR00465), EC 2.3.1.21
   (9E)-octadecenoylcarnitine [cytosol] <=> (9E)-octadecenoylcarnitine [mitochondria]
   Genes: SLC25A20

19. Carnitine Transferase (MAR00455), EC 2.6.1.1
   (9E)-octadecenoylcarnitine + CoA <=> (2E)-octadecenoyl-CoA + L-carnitine  (mitochondria)
   Genes: CPT2

20. Beta Oxidation Fatty Acid (MAR00778), EC 4.2.1.74
   (2E)-octadecenoyl-CoA + 5 CoA + 4 FAD + 5 H2O + 5 NAD+ => 5 acetyl-CoA + 4 FADH2 + 5 H+ + 5 NADH + octanoyl-CoA  (mitochondria)
   Genes: ACADM or ACADS Closed in the default model.

21. Acetyl Coenzyme A C-Acyltransferase (MAR03381), EC 2.3.1.16
   CoA + 3-Oxo-Cis-8-Tetradecenoyl Coenzyme A <=> acetyl-CoA + Cis-6-Dodecenoyl Coenzyme A  (mitochondria)
   Genes: HADHA or HADHB or ACAA2
   Evidence: PMID 10407780, 7775433

22. Acyl Coenzyme A Oxidase (MAR03997), EC 1.3.3.6
   O2 + Cis-6-Dodecenoyl Coenzyme A => H2O2 + trans,cis-lauro-2,6-dienoyl-CoA  (mitochondria)
   Genes: ACOX1
   Evidence: PMID 11356164, 7775433

23. Beta Oxidation of Med/Long Chain Fatty Acid (MAR01009), EC 1.3.99.3
   3 CoA + 3 FAD + 3 H2O + 3 NAD+ + octanoyl-CoA => 4 acetyl-CoA + 3 FADH2 + 3 H+ + 3 NADH  (mitochondria)
   Genes: ACADM or ACADS
   Evidence: PMID 2565344, 3035565 Closed in the default model.

24. Trans-Oct-2-Enoyl Coenzyme A Reductase (MAR02148), EC 1.3.1.38
   NADP+ + octanoyl-CoA <=> (2E)-octenoyl-CoA + H+ + NADPH  (mitochondria)
   Genes: PECR or MECR
   Evidence: PMID 12654921

25. Acyl-CoA Oxidase (MAR02369), EC 1.3.3.6
   octanoyl-CoA + ubiquinone => (2E)-octenoyl-CoA + ubiquinol  (mitochondria)
   Genes: ACOX3 or ACOX1
   Evidence: PMID 17603022, 1774065, 3597357, 6240978, 7876265 Closed in the default model.

26. Fatty Acid Beta Oxidation (C8->C6), Mitochondrial (MAR06329)
   CoA + FAD + H2O + NAD+ + octanoyl-CoA => acetyl-CoA + FADH2 + H+ + hexanoyl-CoA + NADH  (mitochondria)
   Genes: ACADM and ECHS1 and HADH and ACAA2
   Evidence: PMID 20195903, 20490924, 17143551

27. Acyl-CoA Oxidase (MAR02372), EC 1.3.3.6
   hexanoyl-CoA + ubiquinone => (2E)-hexenoyl-CoA + ubiquinol  (mitochondria)
   Genes: ACOX3 or ACOX1
   Evidence: PMID 17603022, 1774065, 3597357, 6240978, 7876265 Closed in the default model.

28. Trans-Hex-2-Enoyl Coenzyme A Reductase (MAR02207), EC 1.3.1.38
   (2E)-hexenoyl-CoA + H+ + NADPH => hexanoyl-CoA + NADP+  (mitochondria)
   Genes: PECR or MECR
   Evidence: PMID 12654921 Closed in the default model.

29. Fatty Acid Beta Oxidation (C6->C4), Mitochondrial (MAR06283)
   CoA + FAD + H2O + hexanoyl-CoA + NAD+ => acetyl-CoA + butyryl-CoA + FADH2 + H+ + NADH  (mitochondria)
   Genes: ACADM and ECHS1 and HADH and ACAA2
   Evidence: PMID 20195903, 20490924, 17143551

30. Fatty Acid Beta Oxidation (C4->C2), Mitochondrial (MAR05449)
   butyryl-CoA + CoA + FAD + H2O + NAD+ => 2 acetyl-CoA + FADH2 + H+ + NADH  (mitochondria)
   Genes: ACADS and ECHS1 and HADH and ACAA2
   Evidence: PMID 20195903, 20490924, 17143551

31. Acyl-Coenzyme A Hydrolase, Mitochondrial (MAR10374)
   H2O + hexanoyl-CoA => CoA + H+ + Hexanoate (N-C6:0)  (mitochondria) Closed in the default model.

32. Fatty Acid Beta Oxidation (C6:1->C4:0), Mitochondrial (MAR06279)
   (2E)-hexenoyl-CoA + CoA + H2O + NAD+ => acetyl-CoA + butyryl-CoA + H+ + NADH  (mitochondria)
   Genes: ECHS1 and HADH and ACAA2
   Evidence: PMID 20195903, 20490924, 17143551

33. C161 Transport into the Mitochondria (MAR00104), EC 2.3.1.21
   CoA + hexadecenoylcarnitine(9) <=> (2E)-hexadecenoyl-CoA + L-carnitine  (mitochondria)
   Genes: CPT2

34. Beta Oxidation Fatty Acid (MAR00764), EC 4.2.1.74
   (2E)-hexadecenoyl-CoA + 4 CoA + 3 FAD + 4 H2O + 4 NAD+ => 4 acetyl-CoA + 3 FADH2 + 4 H+ + 4 NADH + octanoyl-CoA  (mitochondria)
   Genes: ACADM or ACADS Closed in the default model.

35. Transport of Octadecenoyl Coenzyme A into Mitochondrial Matrix (MAR00109), EC 2.3.1.21
   CoA + octadecenoylcarnitine(5) <=> L-carnitine + oleoyl-CoA  (mitochondria)
   Genes: CPT2
   Evidence: PMID 1528846, 1988962

36. Carnitine Transferase (MAR01489)
   CoA + Alpha-Linolenyl Carnitine <=> L-carnitine + linolenoyl-CoA  (mitochondria)
   Genes: CPT2

37. Carnitine Transferase (MAR01736)
   CoA + (9Z,12Z,15Z,18Z,21Z)-tetracosapentaenoylcarnitine <=> L-carnitine + (9Z,12Z,15Z,18Z,21Z)-tetracosapentaenoyl-CoA  (mitochondria)
   Genes: CPT2

38. Carnitine Transferase (MAR01757)
   CoA + (6Z,9Z,12Z,15Z,18Z)-tetracosapentaenoylcarnitine <=> L-carnitine + (6Z,9Z,12Z,15Z,18Z)-tetracosapentaenoyl-CoA  (mitochondria)
   Genes: CPT2

39. Carnitine Transferase (MAR01773), EC 3.6.1.15
   CoA + (9Z,12Z,15Z,18Z)-tetracosatetraenoylcarnitine <=> L-carnitine + (9Z,12Z,15Z,18Z)-tetracosatetraenoyl-CoA  (mitochondria)
   Genes: CPT2

40. Active Transport (MAR02340)
   L-carnitine [mitochondria] + propanoyl-CoA [cytosol] => L-carnitine [cytosol] + propanoyl-CoA [mitochondria]
   Evidence: PMID 12133002, 4475632, 5810070 Closed in the default model.

41. Carnitine O-Palmitoyltransferase (MAR00103), EC 2.3.1.21
   L-carnitine + (2E)-hexadecenoyl-CoA => CoA + hexadecenoylcarnitine(9)  (cytosol)
   Genes: CPT1A or CPT1C or CPT1B Closed in the default model.

42. C161 Transport into the Mitochondria (MAR00105), EC 2.3.1.21
   hexadecenoylcarnitine(9) [cytosol] => hexadecenoylcarnitine(9) [mitochondria]
   Genes: SLC25A20 Closed in the default model.

43. Transport of Octadecenoyl Coenzyme A into Mitochondrial Matrix (MAR00108), EC 2.3.1.21
   L-carnitine + oleoyl-CoA => CoA + octadecenoylcarnitine(5)  (cytosol)
   Genes: CPT1A or CPT1C or CPT1B
   Evidence: PMID 1988962 Closed in the default model.

44. C181 Transport into the Mitochondria (MAR00110), EC 2.3.1.21
   octadecenoylcarnitine(5) [cytosol] => octadecenoylcarnitine(5) [mitochondria]
   Genes: SLC25A20
   Evidence: PMID 14598172 Closed in the default model.

45. Carnitine Octadecenoyl Transferase (MAR11310)
   CoA + octadecenoylcarnitine(5) => L-carnitine + oleoyl-CoA  (cytosol)
   Evidence: PMID 21749716 Closed in the default model.

46. Carnitine O-Palmitoyltransferase (MAR01488), EC 2.3.1.21
   L-carnitine + linolenoyl-CoA <=> CoA + Alpha-Linolenyl Carnitine  (cytosol)
   Genes: CPT1A or CPT1C or CPT1B

47. Transport into the Mitochondria (Carnitine) (MAR01491)
   Alpha-Linolenyl Carnitine [cytosol] <=> Alpha-Linolenyl Carnitine [mitochondria]
   Genes: SLC25A20

48. Production of Decanoylcarnitine (MAR04457)
   decanoyl-CoA + L-carnitine <=> CoA + Decanoyl Carnitine  (cytosol)
   Genes: CPT1A or CPT1C or CPT1B
   Evidence: PMID 18767270, 18075239

49. Transport of Decanoyl Carnitine into Extra Cellular Space (MAR04478)
   Decanoyl Carnitine [cytosol] => Decanoyl Carnitine [extracellular]
   Evidence: PMID 19720082 Closed in the default model.

50. Production of Sebacoylcarnitine (MAR04491)
   L-carnitine + Sebacoyl Coenzyme A => CoA + Sebacoyl Carnitine  (cytosol)
   Genes: CPT1A or CPT1C or CPT1B
   Evidence: PMID 20173117 Closed in the default model.

51. Transport of Sebacoyl Carnitine into Cytosol (MAR04479)
   Sebacoyl Carnitine [peroxisome] <=> Sebacoyl Carnitine [cytosol]
   Genes: SLC25A20
   Evidence: PMID 18264800

52. Transport of Sebacoyl Carnitine into Extra Cellular Space (MAR04502)
   Sebacoyl Carnitine [cytosol] => Sebacoyl Carnitine [extracellular]
   Evidence: PMID 6959231, 3119938 Closed in the default model.

53. Production of 3-Ohdecanoylcarnitinec (MAR04504)
   L-carnitine + (S)-hydroxydecanoyl-CoA <=> CoA + 3-Hydroxydecanoylcarnitine  (cytosol)
   Genes: CPT1A or CPT1C or CPT1B
   Evidence: PMID 10657396, 15794660

54. Transport of 3-Hydroxydecanoyl Carnitine into Extra Cellular Space (MAR04800)
   3-Hydroxydecanoylcarnitine [cytosol] => 3-Hydroxydecanoylcarnitine [extracellular]
   Evidence: PMID 19720082 Closed in the default model.

55. Production of Dodecanoylcarnitine (MAR04506)
   lauroyl-CoA + L-carnitine => CoA + Lauroyl Carnitine  (cytosol)
   Genes: CPT1A or CPT1C or CPT1B
   Evidence: PMID 12828998, 9498103, 3955080 Closed in the default model.

56. Transport of Lauroyl Carnitine into Extra Cellular Space (MAR04795)
   Lauroyl Carnitine [cytosol] => Lauroyl Carnitine [extracellular]
   Evidence: PMID 21463612, 12828998, 9498103, 20026021 Closed in the default model.

57. Production of 3-Ohdodecanoylcarnitinec (MAR04522)
   L-carnitine + (S)-3-hydroxydodecanoyl-CoA <=> CoA + 3-Hydroxydodecanoylcarnitine  (cytosol)
   Genes: CPT1A or CPT1C or CPT1B
   Evidence: PMID 10657396, 15794660

58. Transport of 3-Hydroxydodecanoyl Carnitine into Extra Cellular Space (MAR04794)
   3-Hydroxydodecanoylcarnitine [cytosol] => 3-Hydroxydodecanoylcarnitine [extracellular]
   Evidence: PMID 15535801 Closed in the default model.

59. Production of Myristoylcarnitine (MAR04562)
   L-carnitine + myristoyl-CoA => CoA + tetradecanoylcarnitine  (cytosol)
   Genes: CPT1A or CPT1C or CPT1B
   Evidence: PMID 19137688, 15653102, 12403251 Closed in the default model.

60. Production of 3-Hydroxytetradecenoyl Carnitine (MAR04571)
   L-carnitine + 3-Hydroxy Tetradecenoyl-7 Coenzyme A <=> CoA + 3-Hydroxy Tetradecenoyl-7-Carnitine  (cytosol)
   Genes: CPT1A or CPT1C or CPT1B
   Evidence: PMID 21281499

61. Excretion of 3-Hydroxy Tetradecenoyl-7-Carnitine (MAR04576)
   3-Hydroxy Tetradecenoyl-7-Carnitine [cytosol] => 3-Hydroxy Tetradecenoyl-7-Carnitine [extracellular]
   Evidence: PMID 21281499 Closed in the default model.

62. Production of Tetradecadienoylcarnitine (MAR04581)
   L-carnitine + Tetradecadienoyl Coenzyme A => CoA + Tetradecadienoyl Carnitine  (cytosol)
   Genes: CPT1A or CPT1C or CPT1B
   Evidence: PMID 11433098 Closed in the default model.

63. Transport of Tetradecadienoyl Carnitine into Extra Cellular Space (MAR06856)
   Tetradecadienoyl Carnitine [cytosol] => Tetradecadienoyl Carnitine [extracellular]
   Evidence: PMID 19720082 Closed in the default model.

64. Production of 3-Hydroxytetradeca Dienoyl Carnitine (MAR04598)
   L-carnitine + 3-Hydroxy Trans5,8Tetradecadienoyl Coenzyme A <=> CoA + 3-Hydroxy Trans5,8Tetradecadienoyl Carnitine  (cytosol)
   Genes: CPT1A or CPT1C or CPT1B
   Evidence: PMID 21281499

65. Excretion of 3-Hydroxy Trans5,8Tetradecadienoyl Carnitine (MAR04609)
   3-Hydroxy Trans5,8Tetradecadienoyl Carnitine [cytosol] => 3-Hydroxy Trans5,8Tetradecadienoyl Carnitine [extracellular]
   Evidence: PMID 21281499 Closed in the default model.

66. Production of 3-Hydroxytetradecanoylcarnitine (MAR04610)
   L-carnitine + (S)-3-hydroxytetradecanoyl-CoA <=> CoA + 3-Hydroxy-Tetradecanoyl Carnitine  (cytosol)
   Genes: CPT1A or CPT1C or CPT1B
   Evidence: PMID 15896654

67. Transport of 3-Hydroxy-Tetradecanoyl Carnitine into Extra Cellular Space (MAR06590)
   3-Hydroxy-Tetradecanoyl Carnitine [cytosol] => 3-Hydroxy-Tetradecanoyl Carnitine [extracellular]
   Evidence: PMID 20583174 Closed in the default model.

68. Production of 3-Hydroxyhexadecenoylcarnitine (MAR04613)
   L-carnitine + 3-Hydroxyhexadecenoyl Coenzyme A <=> CoA + 3-Hydroxyhexadecenoylcarnitine  (cytosol)
   Genes: CPT1A or CPT1C or CPT1B
   Evidence: PMID 15794660

69. Transport of 3-Hydroxyhexadecenoyl Carnitine into Extra Cellular Space (MAR06494)
   3-Hydroxyhexadecenoylcarnitine [cytosol] => 3-Hydroxyhexadecenoylcarnitine [extracellular]
   Evidence: PMID 19720082 Closed in the default model.

70. Production of 3-Hydroxy Hexadecadienoyl Carnitine (MAR04620)
   L-carnitine + 3-Hydroxy Trans7,10-Hexadecadienoyl Coenzyme A <=> CoA + 3-Hydroxy Trans7,10-Hexadecadienoyl Carnitine  (cytosol)
   Genes: CPT1A or CPT1C or CPT1B
   Evidence: PMID 21281499

71. Excretion of 3-Hydroxy Trans7,10-Hexadecadienoyl Carnitine (MAR04622)
   3-Hydroxy Trans7,10-Hexadecadienoyl Carnitine [cytosol] => 3-Hydroxy Trans7,10-Hexadecadienoyl Carnitine [extracellular]
   Evidence: PMID 21281499 Closed in the default model.

72. Production of Hexadecanedioylcarnitine (MAR04624)
   L-carnitine + Hexadecanedioyl Coenzyme A <=> CoA + Hexadecanedioic Acid Mono-L-Carnitine Ester  (cytosol)
   Genes: CPT1A or CPT1C or CPT1B
   Evidence: PMID 20173117

73. Transport of Hexadecanedioic Acid Mono-L-Carnitine Ester into Extra Cellular Space (MAR04626)
   Hexadecanedioic Acid Mono-L-Carnitine Ester [cytosol] => Hexadecanedioic Acid Mono-L-Carnitine Ester [extracellular]
   Evidence: PMID 2064600 Closed in the default model.

74. Production of 3-Hydroxyhexadecanoylcarnitinec (MAR04634)
   L-carnitine + 3-Hydroxyhexadecanoyl Coenzyme A <=> CoA + 3-Hydroxyhexadecanoylcarnitine  (cytosol)
   Genes: CPT1A or CPT1C or CPT1B
   Evidence: PMID 15794660

75. Transport of 3-Hydroxyhexadecanoyl Carnitine into Extra Cellular Space (MAR06497)
   3-Hydroxyhexadecanoylcarnitine [cytosol] => 3-Hydroxyhexadecanoylcarnitine [extracellular]
   Evidence: PMID 19720082 Closed in the default model.

76. Production of 3-Hydroxyoctadecadienoylcarnitine (MAR04638)
   L-carnitine + 3-Hydroxyoctadecadienoyl Coenzyme A <=> CoA + 3-Hydroxyoctadecadienoylcarnitine  (cytosol)
   Genes: CPT1A or CPT1C or CPT1B
   Evidence: PMID 15794660

77. Transport of 3-Hydroxyoctadecadienoyl Carnitine into Extra Cellular Space (MAR06541)
   3-Hydroxyoctadecadienoylcarnitine [cytosol] => 3-Hydroxyoctadecadienoylcarnitine [extracellular] Closed in the default model.

78. Production of 3-Hydroxyoctadecanoylcarnitine (MAR04639)
   L-carnitine + (S)-3-Hydroxyoctadecanoyl Coenzyme A <=> CoA + 3-Hydroxyoctadecanoyl Carnitine  (cytosol)
   Genes: CPT1A or CPT1C or CPT1B
   Evidence: PMID 7977144

79. Transport of 3-Hydroxyoctadecanoyl Carnitine into Extra Cellular Space (MAR06582)
   3-Hydroxyoctadecanoyl Carnitine [cytosol] => 3-Hydroxyoctadecanoyl Carnitine [extracellular]
   Evidence: PMID 19720082 Closed in the default model.

80. Production of 3-Hydroxybytyryl Carnitinec (MAR04671)
   L-carnitine + (R)-3-hydroxybutanoyl-CoA <=> CoA + 3-Hydroxy Butyryl Carnitine  (cytosol)
   Genes: CPT1A or CPT1C or CPT1B
   Evidence: PMID 17442642

81. Transport of 3-Hydroxy Butyryl Carnitine into Extra Cellular Space (MAR04455)
   3-Hydroxy Butyryl Carnitine [cytosol] => 3-Hydroxy Butyryl Carnitine [extracellular]
   Evidence: PMID 20157782, 17347912, 11489939 Closed in the default model.

82. Production of Isovalerylcarnitine (MAR04707)
   L-carnitine + isovaleryl-CoA <=> CoA + Isovaleryl Carnitine  (cytosol)
   Genes: CPT1A or CPT1C or CPT1B
   Evidence: PMID 20807522, 20591710

83. Transport of Isovaleryl Carnitine into the Extra Cellular Space (MAR06594)
   Isovaleryl Carnitine [cytosol] => Isovaleryl Carnitine [extracellular]
   Evidence: PMID 19720082 Closed in the default model.

84. Production of Tiglylcarnitine (MAR04711)
   L-carnitine + tiglyl-CoA <=> CoA + Tiglyl Carnitine  (cytosol)
   Genes: CPT1A or CPT1C or CPT1B
   Evidence: PMID 8930414, 14518824

85. Transport of Tiglyl Carnitine into the Extra Cellular Fluid (MAR06858)
   Tiglyl Carnitine [cytosol] => Tiglyl Carnitine [extracellular]
   Evidence: PMID 20157782 Closed in the default model.

86. Production of Hexanoylcarnitine (MAR04719)
   hexanoyl-CoA + L-carnitine <=> CoA + Hexanoyl Carnitine  (cytosol)
   Genes: CPT1A or CPT1C or CPT1B
   Evidence: PMID 8214594, 8496747, 8491807

87. Transport of Hexanoyl Carnitine into the Extra Cellular Fluid (MAR04724)
   Hexanoyl Carnitine [cytosol] => Hexanoyl Carnitine [extracellular]
   Evidence: PMID 19720082 Closed in the default model.

88. Production of Adipoylcarnitine (MAR04745)
   L-carnitine + Adipoyl Coenzyme A => CoA + Adipoyl Carnitine  (cytosol)
   Genes: CPT1A or CPT1C or CPT1B Closed in the default model.

89. Transport of Adipoyl Carnitine into Cytosol (MAR04728)
   Adipoyl Carnitine [peroxisome] <=> Adipoyl Carnitine [cytosol]
   Genes: SLC25A20
   Evidence: PMID 18264800

90. Transport of Adipoyl Carnitine into the Extra Cellular Fluid (MAR04747)
   Adipoyl Carnitine [cytosol] => Adipoyl Carnitine [extracellular]
   Evidence: PMID 19720082 Closed in the default model.

91. Production of Suberylcarnitine (MAR04759)
   L-carnitine + Suberyl Coenzyme A => CoA + Suberyl Carnitine  (cytosol)
   Genes: CPT1A or CPT1C or CPT1B Closed in the default model.

92. Transport of Suberyl Carnitine into the Extra Cellular Space (MAR04761)
   Suberyl Carnitine [cytosol] => Suberyl Carnitine [extracellular]
   Evidence: PMID 6959231 Closed in the default model.

93. Transport of Suberyl Carnitine into Cytosol (MAR06825)
   Suberyl Carnitine [peroxisome] <=> Suberyl Carnitine [cytosol]
   Genes: SLC25A20
   Evidence: PMID 18264800

94. Formation of Dodecanedioyl Carnitine (MAR05104)
   L-carnitine + Dodecanedioyl Coenzyme A => CoA + Dodecanedioyl Carnitine  (cytosol)
   Genes: CPT1A or CPT1C or CPT1B
   Evidence: PMID 16146704 Closed in the default model.

95. Excretion of Dodecanedioyl Carnitine (MAR04517)
   Dodecanedioyl Carnitine [cytosol] => Dodecanedioyl Carnitine [extracellular]
   Evidence: PMID 16146704 Closed in the default model.

96. Transport of Dodecanedioyl Carnitine into Cytosol (MAR05103)
   Dodecanedioyl Carnitine [peroxisome] <=> Dodecanedioyl Carnitine [cytosol]
   Genes: SLC25A20
   Evidence: PMID 18264800

97. Malonylcoa->Malonylcarnitine (MAR05434)
   L-carnitine + malonyl-CoA <=> CoA + Malonyl Carnitine  (cytosol)
   Genes: CPT1A or CPT1C or CPT1B
   Evidence: PMID 12651823, 18192268

98. Transport of Malonyl Carnitine into Extra Cellular Space (MAR04653)
   Malonyl Carnitine [cytosol] => Malonyl Carnitine [extracellular]
   Evidence: PMID 19720082 Closed in the default model.

99. Succ->C4Dcc (MAR05456)
   L-carnitine + succinyl-CoA <=> CoA + Succinyl Carnitine  (cytosol)
   Genes: CPT1A or CPT1C or CPT1B
   Evidence: PMID 15060085

100. Transport of Succinyl Carnitine into the Extra Cellular Space (MAR04669)
   Succinyl Carnitine [cytosol] => Succinyl Carnitine [extracellular]
   Evidence: PMID 9266369 Closed in the default model.

101. Production of Glutaryl Carnitine (MAR05991)
   H+ + L-carnitine + glutaryl-CoA <=> CoA + Glutaryl Carnitine  (cytosol)
   Genes: CPT1A or CPT1C or CPT1B
   Evidence: PMID 16602100

102. Transport of Glutaryl Carnitine into the Extra Cellular Fluid (MAR04713)
   Glutaryl Carnitine [cytosol] => Glutaryl Carnitine [extracellular]
   Evidence: PMID 19720082 Closed in the default model.

103. (3-Hydroxyisovalerylcoa->3-Hydroxyisovalerylcarnitine) (MAR06278)
   L-carnitine + 3-Hydroxyisovaleryl Coenzyme A <=> CoA + 3-Hydroxy-Isovaleryl Carnitine  (cytosol)
   Genes: CPT1A or CPT1C or CPT1B
   Evidence: PMID 8582058

104. Transport of 3-Hydroxy-Isovaleryl Carnitine into Extra Cellular Space (MAR06504)
   3-Hydroxy-Isovaleryl Carnitine [cytosol] => 3-Hydroxy-Isovaleryl Carnitine [extracellular]
   Evidence: PMID 19720082 Closed in the default model.

105. Transport of 11-Octadecenoyl Carnitine into the Mitochondrial Matrix (MAR06598)
   L-carnitine + 11-Octadecenoyl Coenzyme A <=> CoA + 11-Octadecenoyl Carnitine  (cytosol)
   Genes: CPT1A or CPT1C or CPT1B

106. Transport of 11-Octadecenoyl Carnitine into the Mitochondrial Matrix (MAR06599)
   11-Octadecenoyl Carnitine [cytosol] <=> 11-Octadecenoyl Carnitine [mitochondria]
   Genes: SLC25A20

107. Transport of 11-Octadecenoyl Carnitine into the Mitochondrial Matrix (MAR06600)
   CoA + 11-Octadecenoyl Carnitine <=> L-carnitine + 11-Octadecenoyl Coenzyme A  (mitochondria)
   Genes: CPT2

108. Beta Oxidation Fatty Acid (MAR00780), EC 4.2.1.74
   5 CoA + 4 FAD + 5 H2O + 5 NAD+ + 11-Octadecenoyl Coenzyme A => 5 acetyl-CoA + 4 FADH2 + 5 H+ + 5 NADH + octanoyl-CoA  (mitochondria)
   Genes: ACADM or ACADS Closed in the default model.

109. Fatty Acid Beta Oxidation (C18:1->C16:1), Mitochondrial (MAR05345)
   CoA + FAD + H2O + NAD+ + 11-Octadecenoyl Coenzyme A => acetyl-CoA + FADH2 + H+ + NADH + palmitoleoyl-CoA  (mitochondria)
   Genes: ACADVL and HADHA and HADHB
   Evidence: PMID 20195903, 20490924, 17143551

110. Beta Oxidation Fatty Acid (MAR00772), EC 4.2.1.74
   4 CoA + 3 FAD + 4 H2O + 4 NAD+ + palmitoleoyl-CoA => 4 acetyl-CoA + 3 FADH2 + 4 H+ + 4 NADH + octanoyl-CoA  (mitochondria)
   Genes: ACADM or ACADS Closed in the default model.

111. Fatty Acid Beta Oxidation (C16:1->C14:1), Mitochondrial (MAR05188)
   CoA + FAD + H2O + NAD+ + palmitoleoyl-CoA => acetyl-CoA + FADH2 + H+ + NADH + 7-Tetradecenoyl Coenzyme A  (mitochondria)
   Genes: ACADVL and HADHA and HADHB
   Evidence: PMID 20195903, 20490924, 17143551

112. Fatty Acid Beta Oxidation (C14:1->C12:1), Mitochondrial (MAR05111)
   CoA + FAD + H2O + NAD+ + 7-Tetradecenoyl Coenzyme A => acetyl-CoA + FADH2 + H+ + NADH + 5-Dodecenoyl Coenzyme A  (mitochondria)
   Genes: ACADVL and HADHA and HADHB
   Evidence: PMID 20195903, 20490924, 17143551

113. Fatty Acid Beta Oxidation (C12:1->C10:1), Mitochondrial (MAR05044)
   CoA + FAD + H2O + NAD+ + 5-Dodecenoyl Coenzyme A => acetyl-CoA + FADH2 + H+ + NADH + trans-3-decenoyl-CoA  (mitochondria)
   Genes: ACADM and ECHS1 and HADH and ACAA2
   Evidence: PMID 20195903, 20490924, 17143551

114. Fatty Acid Beta Oxidation (C14:1->C14:1Oh), Mitochondrial (MAR05120)
   FAD + H2O + 7-Tetradecenoyl Coenzyme A => FADH2 + 3-Hydroxy Tetradecenoyl-7 Coenzyme A  (mitochondria)
   Genes: ACADVL and HADHA
   Evidence: PMID 21281499

115. Transport of 3-Hydroxytetradecenoyl Coenzyme A from Mitochondria into Cytosol (MAR04566)
   3-Hydroxy Tetradecenoyl-7 Coenzyme A [mitochondria] <=> 3-Hydroxy Tetradecenoyl-7 Coenzyme A [cytosol]
   Genes: DBI
   Evidence: PMID 20511713, 11859412, 16908521, 8001684

116. Production of 3-Hydroxyhexadecenoylcoa (MAR05190)
   FAD + H2O + palmitoleoyl-CoA => FADH2 + 3-Hydroxyhexadecenoyl Coenzyme A  (mitochondria)
   Genes: ACADVL and HADHA
   Evidence: PMID 9510849, 10657369

117. Transport of 3-Hydroxyhexadecenoylcoa from Mitochondria into the Cytosol (MAR06493)
   3-Hydroxyhexadecenoyl Coenzyme A [mitochondria] <=> 3-Hydroxyhexadecenoyl Coenzyme A [cytosol]
   Genes: DBI
   Evidence: PMID 20511713, 11859412, 16908521, 8001684

118. Beta Oxidation of Fatty Acid (MAR00789), EC 4.2.1.74
   5 CoA + 2 FAD + 5 H2O + linolenoyl-CoA + 5 NAD+ => 5 acetyl-CoA + 2 FADH2 + 5 H+ + 5 NADH + octanoyl-CoA  (mitochondria)
   Genes: ACADM or ACADS Closed in the default model.

119. Fatty Acid Beta Oxidation (C18:3->C16:3), Mitochondrial (MAR05359)
   CoA + FAD + H2O + linolenoyl-CoA + NAD+ => acetyl-CoA + FADH2 + H+ + NADH + 7,10,13-Hexadecatrienoyl Coenzyme A  (mitochondria)
   Genes: ACADVL and HADHA and HADHB
   Evidence: PMID 20195903, 20490924, 17143551

120. Fatty Acid Beta Oxidation (C16:3->C14:3), Mitochondrial (MAR05194)
   CoA + FAD + H2O + NAD+ + 7,10,13-Hexadecatrienoyl Coenzyme A => acetyl-CoA + FADH2 + H+ + NADH + 5,8,11-Tetradecatrienoyl Coenzyme A  (mitochondria)
   Genes: ACADVL and HADHA and HADHB
   Evidence: PMID 20195903, 20490924, 17143551

121. Fatty Acid Beta Oxidation (C14:3->C12:3), Mitochondrial (MAR05177)
   CoA + FAD + H2O + NAD+ + 5,8,11-Tetradecatrienoyl Coenzyme A => acetyl-CoA + FADH2 + H+ + NADH + 3,6,9-Dodecatrienoyl Coenzyme A  (mitochondria)
   Genes: ACADVL and HADHA and HADHB
   Evidence: PMID 20195903, 20490924, 17143551

122. Isomerization (C12:3), Mitochondrial (MAR05090)
   3,6,9-Dodecatrienoyl Coenzyme A => 2,6,9-Dodecatrienoyl Coenzyme A  (mitochondria)
   Genes: ECI1
   Evidence: PMID 15351645

123. Fatty Acid Beta Oxidation (C12:3->C10:2), Mitochondrial (MAR05083)
   CoA + H2O + NAD+ + 2,6,9-Dodecatrienoyl Coenzyme A => acetyl-CoA + H+ + NADH + 4,7-Decadienoyl Coenzyme A  (mitochondria)
   Genes: ECHS1 and HADH and ACAA2
   Evidence: PMID 20195903, 20490924, 17143551

124. Fatty Acid Beta Oxidation (C10:2->C10:3), Mitochondrial (MAR04978)
   FAD + 4,7-Decadienoyl Coenzyme A => FADH2 + 2,4,7-Decatrienoyl Coenzyme A  (mitochondria)
   Genes: ACADM
   Evidence: PMID 15337167

125. Fatty Acid Beta Oxidation (C10:3->C10:2), Mitochondrial (MAR05001)
   H+ + NADPH + 2,4,7-Decatrienoyl Coenzyme A => NADP+ + 3,7-Decadienoyl Coenzyme A  (mitochondria)
   Genes: DECR1
   Evidence: PMID 7818482

126. Isomerization (C10:2), Mitochondrial (MAR04988)
   3,7-Decadienoyl Coenzyme A => 2,7-Decadienoyl Coenzyme A  (mitochondria)
   Genes: ECI1
   Evidence: PMID 15351645

127. Fatty Acid Beta Oxidation (C10:2->C8:1), Mitochondrial (MAR04984)
   CoA + H2O + NAD+ + 2,7-Decadienoyl Coenzyme A => acetyl-CoA + H+ + NADH + 5-Octenoyl Coenzyme A  (mitochondria)
   Genes: ECHS1 and HADH and ACAA2
   Evidence: PMID 20195903, 20490924, 17143551

128. Fatty Acid Beta Oxidation (C8:1->C6:1), Mitochondrial (MAR06320)
   CoA + FAD + H2O + NAD+ + 5-Octenoyl Coenzyme A => acetyl-CoA + FADH2 + H+ + NADH + 3-Hexenoyl Coenzyme A  (mitochondria)
   Genes: ACADM and ECHS1 and HADH and ACAA2
   Evidence: PMID 20195903, 20490924, 17143551

129. Isomerization (C6:1), Mitochondrial (MAR06281)
   3-Hexenoyl Coenzyme A => (2E)-hexenoyl-CoA  (mitochondria)
   Genes: ECI1
   Evidence: PMID 15351645

130. Hydrolysis of 7, 10, 13-Hexadecatrienoylcoa to 7, 10, 13-Hexadecatrienoic Acid (MAR11740), EC 3.1.2.2
   H2O + 7,10,13-Hexadecatrienoyl Coenzyme A => CoA + H+ + (Z,Z,Z)-7,10,13-Hexadecatrienoic Acid  (mitochondria)
   Genes: ACOT7 or ACOT8 or ACOT13 or ACOT2
   Evidence: PMID 11755680 Closed in the default model.

131. Beta Oxidation Fatty Acid (MAR00784), EC 4.2.1.74
   5 CoA + 4 FAD + 5 H2O + 5 NAD+ + oleoyl-CoA => 5 acetyl-CoA + 4 FADH2 + 5 H+ + 5 NADH + octanoyl-CoA  (mitochondria)
   Genes: ACADM or ACADS Closed in the default model.

132. Fatty-Acid- Coenzyme A Ligase (MAR00740), EC 6.2.1.3
   ATP + CoA + Phytanate <=> AMP + phytanoyl-CoA + PPi  (cytosol)
   Genes: SLC27A2

133. Fatty-Acid- Coenzyme A Ligase (Butanoate), Mitochondrial (MAR00742), EC 6.2.1.2
   ATP + CoA + butyrate => AMP + butyryl-CoA + PPi  (mitochondria)
   Genes: ACSM1
   Evidence: PMID 11470804, 3297476

134. Beta Oxidation of Long Chain Fatty Acid (Odd Chain) (MAR00774), EC 1.3.99.3
   7 CoA + 7 FAD + 7 H2O + heptadecanoyl-CoA + 7 NAD+ => 7 acetyl-CoA + 7 FADH2 + 7 H+ + 7 NADH + propanoyl-CoA  (mitochondria)
   Genes: ACADM
   Evidence: PMID 2565344

135. Beta Oxidation of Fatty Acid (MAR00785), EC 4.2.1.74
   5 CoA + 3 FAD + 5 H2O + linoleoyl-CoA + 5 NAD+ => 5 acetyl-CoA + 3 FADH2 + 5 H+ + 5 NADH + octanoyl-CoA  (mitochondria)
   Genes: ACADM or ACADS Closed in the default model.

136. Beta Oxidation of Fatty Acid (MAR00788), EC 4.2.1.74
   (6Z,9Z)-octadecadienoyl-CoA + 5 CoA + 3 FAD + 5 H2O + 5 NAD+ => 5 acetyl-CoA + 3 FADH2 + 5 H+ + 5 NADH + octanoyl-CoA  (mitochondria)
   Genes: ACADM or ACADS Closed in the default model.

137. Beta Oxidation of Long Chain Fatty Acid (MAR00869), EC 4.2.1.74
   CoA + eicosanoyl-CoA + FAD + H2O + NAD+ => acetyl-CoA + FADH2 + H+ + NADH + stearoyl-CoA  (mitochondria)
   Genes: ACADM or ACADS Closed in the default model.

138. Beta Oxidation of Long Chain Fatty Acid (MAR00776), EC 1.3.99.3
   CoA + FAD + H2O + NAD+ + stearoyl-CoA => acetyl-CoA + FADH2 + H+ + NADH + palmitoyl-CoA  (mitochondria)
   Genes: ACADM or ACADS
   Evidence: PMID 2565344, 3035565 Closed in the default model.

139. Beta Oxidation of Long Chain Fatty Acid (MAR00756), EC 1.3.99.3
   7 CoA + 7 FAD + 7 H2O + 7 NAD+ + palmitoyl-CoA => 8 acetyl-CoA + 7 FADH2 + 7 H+ + 7 NADH  (mitochondria)
   Genes: ACADM or ACADS
   Evidence: PMID 2565344, 3035565 Closed in the default model.

140. Beta Oxidation of Long Chain Fatty Acid (MAR00757), EC 4.2.1.74
   4 CoA + 4 FAD + 4 H2O + 4 NAD+ + palmitoyl-CoA => 4 acetyl-CoA + 4 FADH2 + 4 H+ + 4 NADH + octanoyl-CoA  (mitochondria)
   Genes: ACADM or ACADS Closed in the default model.

141. Trans-Hexadec-2-Enoyl Coenzyme A Reductase (MAR02028), EC 1.3.1.38
   NADP+ + palmitoyl-CoA => (2E)-hexadecenoyl-CoA + H+ + NADPH  (mitochondria)
   Genes: PECR or MECR
   Evidence: PMID 12654921 Closed in the default model.

142. Palmitoyl Coenzyme A:Oxygen 2-Oxidoreductase (MAR02035), EC 1.3.99.3
   palmitoyl-CoA + ubiquinone => (2E)-hexadecenoyl-CoA + ubiquinol  (mitochondria)
   Genes: ACADVL or ACOX3 or ACADL or ACADM or ACOX1
   Evidence: PMID 17603022, 1774065, 3597357, 6240978, 7876265 Closed in the default model.

143. Fatty Acid Beta Oxidation (C16->C14), Mitochondrial (MAR05325)
   CoA + FAD + H2O + NAD+ + palmitoyl-CoA => acetyl-CoA + FADH2 + H+ + myristoyl-CoA + NADH  (mitochondria)
   Genes: ACADVL and HADHA and HADHB
   Evidence: PMID 20195903, 20490924, 17143551

144. Beta Oxidation of Long Chain Fatty Acid (MAR00752), EC 1.3.99.3
   6 CoA + 6 FAD + 6 H2O + myristoyl-CoA + 6 NAD+ => 7 acetyl-CoA + 6 FADH2 + 6 H+ + 6 NADH  (mitochondria)
   Genes: ACADM or ACADS
   Evidence: PMID 2565344 Closed in the default model.

145. Trans-Tetradec-2-Enoyl Coenzyme A Reductase (MAR02183), EC 1.3.1.38
   myristoyl-CoA + NADP+ <=> (2E)-tetradecenoyl-CoA + H+ + NADPH  (mitochondria)
   Genes: PECR or MECR
   Evidence: PMID 12654921

146. Acyl-CoA Oxidase (MAR02370), EC 1.3.3.6
   myristoyl-CoA + ubiquinone => (2E)-tetradecenoyl-CoA + ubiquinol  (mitochondria)
   Genes: ACOX3 or ACOX1
   Evidence: PMID 17603022, 1774065, 3597357, 6240978, 7876265 Closed in the default model.

147. Fatty Acid Beta Oxidation (C14->C12), Mitochondrial (MAR05179)
   CoA + FAD + H2O + myristoyl-CoA + NAD+ => acetyl-CoA + FADH2 + H+ + lauroyl-CoA + NADH  (mitochondria)
   Genes: ACADVL and HADHA and HADHB
   Evidence: PMID 20195903, 20490924, 17143551

148. Trans-Dodec-2-Enoyl Coenzyme A Reductase (MAR02149), EC 1.3.1.38
   lauroyl-CoA + NADP+ => (2E)-dodecenoyl-CoA + H+ + NADPH  (mitochondria)
   Genes: PECR or MECR
   Evidence: PMID 12654921 Closed in the default model.

149. Acyl-CoA Oxidase (MAR02367), EC 1.3.3.6
   lauroyl-CoA + ubiquinone => (2E)-dodecenoyl-CoA + ubiquinol  (mitochondria)
   Genes: ACOX3 or ACOX1
   Evidence: PMID 17603022, 1774065, 3597357, 6240978, 7876265 Closed in the default model.

150. Fatty Acid Beta Oxidation (C12->C10), Mitochondrial (MAR05095)
   CoA + FAD + H2O + lauroyl-CoA + NAD+ => acetyl-CoA + decanoyl-CoA + FADH2 + H+ + NADH  (mitochondria)
   Genes: ACADM and ECHS1 and HADH and ACAA2
   Evidence: PMID 20195903, 20490924, 17143551

151. Trans-Dec-2-Enoyl Coenzyme A Reductase (MAR02187), EC 1.3.1.38
   decanoyl-CoA + NADP+ => (2E)-decenoyl-CoA + H+ + NADPH  (mitochondria)
   Genes: PECR or MECR
   Evidence: PMID 12654921 Closed in the default model.

152. Fatty Acid Beta Oxidation (C10:1->C8), Mitochondrial (MAR04967)
   (2E)-decenoyl-CoA + CoA + H2O + NAD+ => acetyl-CoA + H+ + NADH + octanoyl-CoA  (mitochondria)
   Genes: ECHS1 and HADH and ACAA2
   Evidence: PMID 20195903, 20490924, 17143551

153. Acyl-CoA Oxidase (MAR02373), EC 1.3.3.6
   decanoyl-CoA + ubiquinone => (2E)-decenoyl-CoA + ubiquinol  (mitochondria)
   Genes: ACOX3 or ACOX1
   Evidence: PMID 17603022, 1774065, 3597357, 6240978, 7876265 Closed in the default model.

154. Fatty Acid Beta Oxidation (C10->Ohc10), Mitochondrial (MAR05019)
   decanoyl-CoA + FAD + H2O => (S)-hydroxydecanoyl-CoA + FADH2  (mitochondria)
   Genes: ACADM and ECHS1
   Evidence: PMID 1730577, 1912723, 7318031

155. Transport of (S)-3-Hydroxydecanoyl Coenzyme A from Mitochondria into the Cytosol (MAR06487)
   (S)-hydroxydecanoyl-CoA [mitochondria] <=> (S)-hydroxydecanoyl-CoA [cytosol]
   Genes: DBI
   Evidence: PMID 20511713, 11859412, 16908521, 8001684

156. Fatty Acid Beta Oxidation (C10->C8), Mitochondrial (MAR05024)
   CoA + decanoyl-CoA + FAD + H2O + NAD+ => acetyl-CoA + FADH2 + H+ + NADH + octanoyl-CoA  (mitochondria)
   Genes: ACADM and ECHS1 and HADH and ACAA2
   Evidence: PMID 20195903, 20490924, 17143551

157. Fatty Acid Beta Oxidation (C12->Ohc12), Mitochondrial (MAR05098)
   FAD + H2O + lauroyl-CoA => (S)-3-hydroxydodecanoyl-CoA + FADH2  (mitochondria)
   Genes: ACADM and ECHS1
   Evidence: PMID 1730577

158. Transport of (S)-3-Hydroxydodecanoyl Coenzyme A from Mitochondria into the Cytosol (MAR06489)
   (S)-3-hydroxydodecanoyl-CoA [mitochondria] <=> (S)-3-hydroxydodecanoyl-CoA [cytosol]
   Genes: DBI
   Evidence: PMID 20511713, 11859412, 16908521, 8001684

159. Fatty Acid Beta Oxidation (C14->C14Oh), Mitochondrial (MAR05181)
   FAD + H2O + myristoyl-CoA => (S)-3-hydroxytetradecanoyl-CoA + FADH2  (mitochondria)
   Genes: ACADVL and HADHA
   Evidence: PMID 11427448

160. Transport of (S)-3-Hydroxytetradecanoyl Coenzyme A from Mitochondria into the Cytosol (MAR06586)
   (S)-3-hydroxytetradecanoyl-CoA [mitochondria] <=> (S)-3-hydroxytetradecanoyl-CoA [cytosol]
   Genes: DBI
   Evidence: PMID 20511713, 11859412, 16908521, 8001684